One subsystem of model_Lplantarum_diamond_sampler (BioSystemsUM/merlinv4_paper), a genome-scale metabolic model of Lactiplantibacillus plantarum WCFS1: 218 reactions and 207 genes (part 2 of 2).

reaction | equation | compartment | EC | gene rule | PMID
(S)-Malate + NAD+ <=> Oxaloacetate + NADH + H+ | NAD+ + (S)-Malate <-> H+ + NADH + Oxaloacetate | inside | 1.1.1.37, 1.1.1.299 | lp_3150 or lp_1082 | -
ATP + 2-(Formamido)-N1-(5'-phosphoribosyl)acetamidine <=> ADP + Orthophosphate + Aminoimidazole ribotide | ATP + 2-(Formamido)-N1-(5'-phosphoribosyl)acetamidine <-> ADP + Aminoimidazole ribotide + Orthophosphate | inside | 6.3.3.1 | lp_2722 | -
ATP + Aminoimidazole ribotide + HCO3- <=> ADP + Orthophosphate + 5-Carboxyamino-1-(5-phospho-D-ribosyl)imidazole | ATP + Aminoimidazole ribotide + HCO3- <-> 5-Carboxyamino-1-(5-phospho-D-ribosyl)imidazole + ADP + Orthophosphate | inside | 6.3.4.18 | lp_2728 or lp_1141 | -
5-Carboxyamino-1-(5-phospho-D-ribosyl)imidazole <=> 1-(5-Phospho-D-ribosyl)-5-amino-4-imidazolecarboxylate | 5-Carboxyamino-1-(5-phospho-D-ribosyl)imidazole <-> 1-(5-Phospho-D-ribosyl)-5-amino-4-imidazolecarboxylate | inside | 5.4.99.18 | lp_2729 | -
Prephenate + NAD+ <=> 3-(4-Hydroxyphenyl)pyruvate + CO2 + NADH + H+ | Prephenate + NAD+ <-> H+ + NADH + 3-(4-Hydroxyphenyl)pyruvate + CO2 | inside | 1.3.1.12 | lp_2034 | -
(9Z,15Z)-(13S)-12,13-Epoxyoctadeca-9,11,15-trienoic acid + H2O <=> 9-Hydroxy-12-oxo-10(E),15(Z)-octadecadienoic acid | H2O + (9Z,15Z)-(13S)-12,13-Epoxyoctadeca-9,11,15-trienoic acid <-> 9-Hydroxy-12-oxo-10(E),15(Z)-octadecadienoic acid | inside | - | - | -
Tetrangomycin <=> Tetrangulol + H2O | Tetrangomycin <-> H2O + Tetrangulol | inside | - | - | -
4-Hydroxycinnamyl aldehyde + CoA + NADP+ <=> p-Coumaroyl-CoA + NADPH + H+ | NADP+ + 4-Hydroxycinnamyl aldehyde + CoA <-> H+ + NADPH + p-Coumaroyl-CoA | inside | 1.2.1.44 | lp_3098 | -
Starch + Orthophosphate <=> Amylose + D-Glucose 1-phosphate | Orthophosphate + Starch <-> D-Glucose 1-phosphate + Amylose | inside | 2.4.1.1 | lp_0024 | -
UTP + D-Glucose 1-phosphate <=> Diphosphate + UDP-glucose | D-Glucose 1-phosphate + UTP <-> Diphosphate + UDP-glucose | inside | 2.7.7.64, 2.7.7.9 | lp_0757 | -
D-Glucose 1-phosphate <=> alpha-D-Glucose 6-phosphate | D-Glucose 1-phosphate <-> alpha-D-Glucose 6-phosphate | inside | 5.4.2.2, 5.4.2.5 | lp_0764 | -
alpha-D-Glucose 6-phosphate <=> beta-D-Glucose 6-phosphate | alpha-D-Glucose 6-phosphate <-> beta-D-Glucose 6-phosphate | inside | 5.3.1.9, 5.1.3.15 | lp_2502 | -
beta-D-Glucose 6-phosphate + NADP+ <=> D-Glucono-1,5-lactone 6-phosphate + NADPH + H+ | beta-D-Glucose 6-phosphate + NADP+ <-> D-Glucono-1,5-lactone 6-phosphate + H+ + NADPH | inside | 1.1.1.49, 1.1.1.363 | lp_2681 | -
ATP + beta-D-Glucose <=> ADP + beta-D-Glucose 6-phosphate | ATP + beta-D-Glucose <-> beta-D-Glucose 6-phosphate + ADP | inside | 2.7.1.2, 2.7.1.1 | lp_1573 | -
ATP + alpha-D-Glucose <=> ADP + alpha-D-Glucose 6-phosphate | alpha-D-Glucose + ATP <-> ADP + alpha-D-Glucose 6-phosphate | inside | 2.7.1.2, 2.7.1.1 | lp_1573 | -
ATP + D-Glucose 1-phosphate <=> Diphosphate + ADP-glucose | D-Glucose 1-phosphate + ATP <-> Diphosphate + ADP-glucose | inside | 2.7.7.27 | lp_0021 | -
D-Glucose 1-phosphate <=> D-Glucose 6-phosphate | D-Glucose 1-phosphate <-> D-Glucose 6-phosphate | inside | 5.4.2.2, 5.4.2.5 | lp_0764 | -
ATP + D-Glucose <=> ADP + D-Glucose 6-phosphate | ATP + D-Glucose <-> D-Glucose 6-phosphate + ADP | inside | 2.7.1.2, 2.7.1.1 | lp_1573 | -
D-Glucose 6-phosphate <=> D-Fructose 6-phosphate | D-Glucose 6-phosphate <-> D-Fructose 6-phosphate | inside | 5.3.1.9 | lp_2502 | -
ATP + D-Fructose <=> ADP + D-Fructose 6-phosphate | ATP + D-Fructose <-> ADP + D-Fructose 6-phosphate | inside | 2.7.1.1, 2.7.1.4 | lp_3637 or lp_0184 | -
dTTP + D-Glucose 1-phosphate <=> Diphosphate + dTDP-glucose | D-Glucose 1-phosphate + dTTP <-> Diphosphate + dTDP-glucose | inside | 2.7.7.24 | lp_1186 | -
dTDP-glucose <=> dTDP-4-oxo-6-deoxy-D-glucose + H2O | dTDP-glucose <-> H2O + dTDP-4-oxo-6-deoxy-D-glucose | inside | 4.2.1.46 | lp_1189 | -
dTDP-4-oxo-6-deoxy-D-glucose <=> dTDP-4-dehydro-beta-L-rhamnose | dTDP-4-oxo-6-deoxy-D-glucose <-> dTDP-4-dehydro-beta-L-rhamnose | inside | 5.1.3.13 | lp_1188 | -
dTDP-L-rhamnose + NADP+ <=> dTDP-4-dehydro-beta-L-rhamnose + NADPH + H+ | NADP+ + dTDP-L-rhamnose <-> H+ + NADPH + dTDP-4-dehydro-beta-L-rhamnose | inside | 1.1.1.133 | lp_1190 | -
Cinnamaldehyde + CoA + NADP+ <=> Cinnamoyl-CoA + NADPH + H+ | NADP+ + Cinnamaldehyde + CoA <-> H+ + NADPH + Cinnamoyl-CoA | inside | 1.2.1.44 | lp_3098 | -
6-Hydroxyprotopine <=> Dihydrosanguinarine + 2 H2O | 6-Hydroxyprotopine <-> 2 H2O + Dihydrosanguinarine | inside | - | - | -
2,4-Dihydroxycinnamoyl-CoA <=> Umbelliferone + CoA | 2,4-Dihydroxycinnamoyl-CoA <-> Umbelliferone + CoA | inside | - | - | -
IMP + NAD+ + H2O <=> Xanthosine 5'-phosphate + NADH + H+ | H2O + NAD+ + IMP <-> Xanthosine 5'-phosphate + H+ + NADH | inside | 1.1.1.205 | lp_3194 | -
(S)-2,3,4,5-Tetrahydropyridine-2-carboxylate + H2O <=> L-2-Aminoadipate 6-semialdehyde | H2O + (S)-2,3,4,5-Tetrahydropyridine-2-carboxylate <-> L-2-Aminoadipate 6-semialdehyde | inside | 1.2.1.31, 1.4.1.18 | - | -
1-(5-Phospho-D-ribosyl)-ATP + H2O <=> Phosphoribosyl-AMP + Diphosphate | H2O + 1-(5-Phospho-D-ribosyl)-ATP <-> Diphosphate + Phosphoribosyl-AMP | inside | 3.6.1.31 | lp_2552 | -
Phosphoribosyl-AMP + H2O <=> 5-(5-Phospho-D-ribosylaminoformimino)-1-(5-phosphoribosyl)-imidazole-4-carboxamide | H2O + Phosphoribosyl-AMP <-> 5-(5-Phospho-D-ribosylaminoformimino)-1-(5-phosphoribosyl)-imidazole-4-carboxamide | inside | 3.5.4.19 | lp_2553 | -
5-(5-Phospho-D-ribosylaminoformimino)-1-(5-phosphoribosyl)-imidazole-4-carboxamide <=> N-(5'-Phospho-D-1'-ribulosylformimino)-5-amino-1-(5''-phospho-D-ribosyl)-4-imidazolecarboxamide | 5-(5-Phospho-D-ribosylaminoformimino)-1-(5-phosphoribosyl)-imidazole-4-carboxamide <-> N-(5'-Phospho-D-1'-ribulosylformimino)-5-amino-1-(5''-phospho-D-ribosyl)-4-imidazolecarboxamide | inside | 5.3.1.16 | lp_2556 | -
(E)-Phenylacetaldoxime <=> (Z)-Phenylacetaldehyde oxime | (E)-Phenylacetaldoxime <-> (Z)-Phenylacetaldehyde oxime | inside | 1.14.14.44 | - | -
2-Oxoglutarate + CoA + NAD+ <=> Succinyl-CoA + CO2 + NADH + H+ | NAD+ + 2-Oxoglutarate + CoA <-> H+ + NADH + Succinyl-CoA + CO2 | inside | 1.2.4.2, 2.3.1.61, 1.8.1.4 | lp_2151 | -
alpha,alpha-Trehalose + Orthophosphate <=> D-Glucose + beta-D-Glucose 1-phosphate | alpha,alpha-Trehalose + Orthophosphate <-> beta-D-Glucose 1-phosphate + D-Glucose | inside | 2.4.1.64 | lp_3530 | -
Sucrose + H2O <=> D-Fructose + D-Glucose | H2O + Sucrose <-> D-Glucose + D-Fructose | inside | 3.2.1.26, 3.2.1.20, 3.2.1.10, 3.2.1.48 | lp_0174 or lp_0187 or lp_3627 or lp_3220 or lp_0189 or lp_3534 or lp_0193 | -
(1R,6R)-1,4,5,5a,6,9-Hexahydrophenazine-1,6-dicarboxylate + Oxygen <=> (1R,10aS)-1,4,10,10a-Tetrahydrophenazine-1-carboxylate + Hydrogen peroxide + CO2 | Oxygen + (1R,6R)-1,4,5,5a,6,9-Hexahydrophenazine-1,6-dicarboxylate <-> (1R,10aS)-1,4,10,10a-Tetrahydrophenazine-1-carboxylate + Hydrogen peroxide + CO2 | inside | - | - | -
(1R,10aS)-1,4,10,10a-Tetrahydrophenazine-1-carboxylate <=> (1R)-1,4,5,10-Tetrahydrophenazine-1-carboxylate | (1R,10aS)-1,4,10,10a-Tetrahydrophenazine-1-carboxylate <-> (1R)-1,4,5,10-Tetrahydrophenazine-1-carboxylate | inside | - | - | -
(1R)-1,4,5,10-Tetrahydrophenazine-1-carboxylate + Oxygen <=> 5,10-Dihydrophenazine + Hydrogen peroxide + CO2 | Oxygen + (1R)-1,4,5,10-Tetrahydrophenazine-1-carboxylate <-> 5,10-Dihydrophenazine + Hydrogen peroxide + CO2 | inside | - | - | -
5,10-Dihydrophenazine + Oxygen <=> Phenazine + Hydrogen peroxide | Oxygen + 5,10-Dihydrophenazine <-> Phenazine + Hydrogen peroxide | inside | - | - | -
ATP + (R)-Mevalonate <=> ADP + (R)-5-Phosphomevalonate | ATP + (R)-Mevalonate <-> ADP + (R)-5-Phosphomevalonate | inside | 2.7.1.36 | lp_1735 | -
ATP + (R)-5-Phosphomevalonate <=> ADP + (R)-5-Diphosphomevalonate | ATP + (R)-5-Phosphomevalonate <-> ADP + (R)-5-Diphosphomevalonate | inside | 2.7.4.2 | lp_1733 | -
ATP + (R)-5-Diphosphomevalonate <=> ADP + Orthophosphate + Isopentenyl diphosphate + CO2 | ATP + (R)-5-Diphosphomevalonate <-> ADP + Isopentenyl diphosphate + Orthophosphate + CO2 | inside | 4.1.1.33 | lp_1734 | -
Geranyl diphosphate + Isopentenyl diphosphate <=> Diphosphate + trans,trans-Farnesyl diphosphate | Isopentenyl diphosphate + Geranyl diphosphate <-> Diphosphate + trans,trans-Farnesyl diphosphate | inside | 2.5.1.10 | lp_1602 | -
2 trans,trans-Farnesyl diphosphate <=> Diphosphate + Presqualene diphosphate | 2 trans,trans-Farnesyl diphosphate <-> Diphosphate + Presqualene diphosphate | inside | 2.5.1.21, 2.5.1.96, 2.5.1.103 | lp_3263 | -
trans,trans-Farnesyl diphosphate + 4 Isopentenyl diphosphate <=> all-trans-Heptaprenyl diphosphate + 4 Diphosphate | trans,trans-Farnesyl diphosphate + 4 Isopentenyl diphosphate <-> 4 Diphosphate + all-trans-Heptaprenyl diphosphate | inside | 2.5.1.30 | lp_1066 | -
Isopentenyl diphosphate <=> Dimethylallyl diphosphate | Isopentenyl diphosphate <-> Dimethylallyl diphosphate | inside | 5.3.3.2 | lp_1732 | -
Geranyl diphosphate + 7 Isopentenyl diphosphate <=> all-trans-Nonaprenyl diphosphate + 7 Diphosphate | 7 Isopentenyl diphosphate + Geranyl diphosphate <-> 7 Diphosphate + all-trans-Nonaprenyl diphosphate | inside | 2.5.1.84 | lp_1134 | -
L-Ornithine <=> D-Ornithine | L-Ornithine <-> D-Ornithine | inside | 5.1.1.9, 5.1.1.10, 5.1.1.12 | lp_1721 | -
Versicolorone + NADP+ <=> 1'-Hydroxyversicolorone + NADPH + H+ | NADP+ + Versicolorone <-> H+ + 1'-Hydroxyversicolorone + NADPH | inside | 1.1.1.353 | lp_2890 | -
1D-myo-Inositol 3-phosphate + H2O <=> myo-Inositol + Orthophosphate | H2O + 1D-myo-Inositol 3-phosphate <-> myo-Inositol + Orthophosphate | inside | 3.1.3.25 | lp_2147 | -
myo-Inositol + NAD+ <=> 2,4,6/3,5-Pentahydroxycyclohexanone + NADH + H+ | myo-Inositol + NAD+ <-> H+ + 2,4,6/3,5-Pentahydroxycyclohexanone + NADH | inside | 1.1.1.18 | lp_3612 or lp_3606 or lp_3608 or lp_3605 | -
(E)-2-Methylpropanal oxime <=> (Z)-2-Methylpropanal oxime | (E)-2-Methylpropanal oxime <-> (Z)-2-Methylpropanal oxime | inside | 1.14.14.41 | - | -
Strictosidine aglycone <=> Dialdehyde | Strictosidine aglycone <-> Dialdehyde | inside | - | - | -
Dialdehyde + H+ <=> 4,21-Dehydrocorynantheine aldehyde + H2O | H+ + Dialdehyde <-> H2O + 4,21-Dehydrocorynantheine aldehyde | inside | - | - | -
4,21-Dehydrocorynantheine aldehyde <=> 4,21-Dehydrogeissoschizine | 4,21-Dehydrocorynantheine aldehyde <-> 4,21-Dehydrogeissoschizine | inside | - | - | -
4,21-Dehydrogeissoschizine <=> Cathenamine | 4,21-Dehydrogeissoschizine <-> Cathenamine | inside | - | - | -
1,6,6-Trimethyl-2,7-dioxabicyclo[3.2.2]nonan-3-one <=> 4,5-Dihydro-5,5-dimethyl-4-(3-oxobutyl)furan-2(3H)-one | 1,6,6-Trimethyl-2,7-dioxabicyclo[3.2.2]nonan-3-one <-> 4,5-Dihydro-5,5-dimethyl-4-(3-oxobutyl)furan-2(3H)-one | inside | - | - | -
Coniferyl aldehyde + CoA + NADP+ <=> Feruloyl-CoA + NADPH + H+ | NADP+ + Coniferyl aldehyde + CoA <-> H+ + NADPH + Feruloyl-CoA | inside | 1.2.1.44 | lp_3098 | -
Caffeic aldehyde + CoA + NADP+ <=> Caffeoyl-CoA + NADPH + H+ | Caffeic aldehyde + NADP+ + CoA <-> H+ + Caffeoyl-CoA + NADPH | inside | 1.2.1.44 | lp_3098 | -
Chanoclavine-I aldehyde + H+ <=> 6,8-Dimethyl-6,7,8,9-tetradehydroergoline + H2O | H+ + Chanoclavine-I aldehyde <-> H2O + 6,8-Dimethyl-6,7,8,9-tetradehydroergoline | inside | - | - | -
Geraniol + NAD+ <=> Geranial + NADH + H+ | Geraniol + NAD+ <-> H+ + NADH + Geranial | inside | 1.1.1.347 | lp_3054 | -
Phylloquinone + NADH + H+ <=> Phylloquinol + NAD+ | H+ + Phylloquinone + NADH <-> NAD+ + Phylloquinol | inside | 1.6.5.2 | lp_0244 | -
Acyl phosphate + sn-Glycerol 3-phosphate <=> 1-Acyl-sn-glycerol 3-phosphate + Orthophosphate | sn-Glycerol 3-phosphate + Acyl phosphate <-> 1-Acyl-sn-glycerol 3-phosphate + Orthophosphate | inside | 2.3.1.275 | lp_1842 | -
4-(Cytidine 5'-diphospho)-2-C-methyl-D-erythritol + ATP <=> 2-Phospho-4-(cytidine 5'-diphospho)-2-C-methyl-D-erythritol + ADP | 4-(Cytidine 5'-diphospho)-2-C-methyl-D-erythritol + ATP <-> 2-Phospho-4-(cytidine 5'-diphospho)-2-C-methyl-D-erythritol + ADP | inside | 2.7.1.148 | lp_0460 | -
(5aS)-5,5a-Dihydrophenazine-1,6-dicarboxylate <=> 5,10-Dihydrophenazine-1,6-dicarboxylate | (5aS)-5,5a-Dihydrophenazine-1,6-dicarboxylate <-> 5,10-Dihydrophenazine-1,6-dicarboxylate | inside | - | - | -
5,10-Dihydrophenazine-1,6-dicarboxylate + Oxygen <=> Phenazine-1,6-dicarboxylic acid + Hydrogen peroxide | Oxygen + 5,10-Dihydrophenazine-1,6-dicarboxylate <-> Phenazine-1,6-dicarboxylic acid + Hydrogen peroxide | inside | - | - | -
Maltodextrin + H2O <=> Maltose | H2O + Maltodextrin <-> Maltose | inside | 3.2.1.133, 3.2.1.2, 3.2.1.1 | lp_0179 | -
Starch <=> Dextrin + Maltose | Starch <-> Dextrin + Maltose | inside | 3.2.1.133, 3.2.1.2, 3.2.1.1 | lp_0179 | -
ATP + L-Homoserine <=> ADP + O-Phospho-L-homoserine | ATP + L-Homoserine <-> ADP + O-Phospho-L-homoserine | inside | 2.7.1.39 | lp_0572 | -
ATP + Propanoyl-CoA + HCO3- <=> ADP + Orthophosphate + (S)-Methylmalonyl-CoA | ATP + Propanoyl-CoA + HCO3- <-> ADP + Orthophosphate + (S)-Methylmalonyl-CoA | inside | 6.4.1.3 | lp_0590 | -
3-Hexenal + NADH + H+ <=> 3-Hexenol + NAD+ | H+ + NADH + 3-Hexenal <-> NAD+ + 3-Hexenol | inside | 1.1.1.1 | lp_2873 | -
2-Dehydro-3-deoxy-D-arabino-heptonate 7-phosphate <=> 3-Dehydroquinate + Orthophosphate | 2-Dehydro-3-deoxy-D-arabino-heptonate 7-phosphate <-> 3-Dehydroquinate + Orthophosphate | inside | 4.2.3.4 | lp_1086 | -
3-Dehydroquinate <=> 3-Dehydroshikimate + H2O | 3-Dehydroquinate <-> H2O + 3-Dehydroshikimate | inside | 4.2.1.10 | lp_3493 | -
Shikimate + NADP+ <=> 3-Dehydroshikimate + NADPH + H+ | Shikimate + NADP+ <-> H+ + NADPH + 3-Dehydroshikimate | inside | 1.1.1.282, 1.1.1.25 | lp_1084 or lp_3499 | -
L-Histidinol phosphate + H2O <=> L-Histidinol + Orthophosphate | H2O + L-Histidinol phosphate <-> L-Histidinol + Orthophosphate | inside | 3.1.3.15 | lp_2563 | -
L-Histidinol + NAD+ <=> L-Histidinal + NADH + H+ | L-Histidinol + NAD+ <-> H+ + NADH + L-Histidinal | inside | 1.1.1.23 | lp_2559 | -
L-Histidinal + H2O + NAD+ <=> L-Histidine + NADH + H+ | H2O + NAD+ + L-Histidinal <-> H+ + L-Histidine + NADH | inside | 1.1.1.23 | lp_2559 | -
5-Hydroxyferuloyl-CoA + NADPH + H+ <=> 5-Hydroxyconiferaldehyde + CoA + NADP+ | H+ + NADPH + 5-Hydroxyferuloyl-CoA <-> NADP+ + 5-Hydroxyconiferaldehyde + CoA | inside | 1.2.1.44 | lp_3098 | -
Sinapoyl aldehyde + CoA + NADP+ <=> Sinapoyl-CoA + NADPH + H+ | Sinapoyl aldehyde + NADP+ + CoA <-> H+ + NADPH + Sinapoyl-CoA | inside | 1.2.1.44 | lp_3098 | -
(10aS)-10,10a-Dihydrophenazine-1-carboxylate <=> 5,10-Dihydrophenazine-1-carboxylate | (10aS)-10,10a-Dihydrophenazine-1-carboxylate <-> 5,10-Dihydrophenazine-1-carboxylate | inside | - | - | -
5,10-Dihydrophenazine-1-carboxylate + Oxygen <=> Phenazine-1-carboxylate + Hydrogen peroxide | Oxygen + 5,10-Dihydrophenazine-1-carboxylate <-> Phenazine-1-carboxylate + Hydrogen peroxide | inside | - | - | -
Reduced FMN + NAD+ <=> FMN + NADH + H+ | NAD+ + Reduced FMN <-> H+ + NADH + FMN | inside | 1.5.1.42, 1.5.1.39, 1.5.1.36, 1.5.1.41 | lp_2733 | -
2 Hydrogen peroxide <=> Oxygen + 2 H2O | 2 Hydrogen peroxide <-> 2 H2O + Oxygen | inside | 1.11.1.21, 1.11.1.6 | lp_3578 | -
Dopaxanthin quinone <=> Betanidin | Dopaxanthin quinone <-> Betanidin | inside | - | - | -
Hydroxymethylbilane <=> Uroporphyrinogen I + H2O | Hydroxymethylbilane <-> H2O + Uroporphyrinogen I | inside | - | - | -
(13S,14R)-1,8-Dihydroxy-13-O-acetyl-N-methylcanadine <=> 4'-O-Desmethyl-3-O-acetylpapaveroxine + H+ | (13S,14R)-1,8-Dihydroxy-13-O-acetyl-N-methylcanadine <-> H+ + 4'-O-Desmethyl-3-O-acetylpapaveroxine | inside | - | - | -
Dihydrochanoclavine-I aldehyde + H+ <=> 6,8-Dimethyl-6,7-didehydroergoline + H2O | H+ + Dihydrochanoclavine-I aldehyde <-> H2O + 6,8-Dimethyl-6,7-didehydroergoline | inside | - | - | -
Fumiquinazoline C <=> Fumiquinazoline D | Fumiquinazoline C <-> Fumiquinazoline D | inside | - | - | -
(R)-Pantoate + NADP+ <=> 2-Dehydropantoate + NADPH + H+ | (R)-Pantoate + NADP+ <-> H+ + NADPH + 2-Dehydropantoate | inside | 1.1.1.169 | lp_2532 or lp_2788 | -
6-Hydroxyferuloyl-CoA <=> Scopoletin + CoA | 6-Hydroxyferuloyl-CoA <-> Scopoletin + CoA | inside | - | - | -
Versiconol + NADP+ <=> Versiconal + NADPH + H+ | Versiconol + NADP+ <-> Versiconal + H+ + NADPH | inside | 1.1.1.353 | lp_2890 | -
alpha-D-Glucose <=> beta-D-Glucose | alpha-D-Glucose <-> beta-D-Glucose | inside | 5.1.3.3 | lp_1731 or lp_3487 | -
Fe-coproporphyrin III + 2 H+ <=> Coproporphyrin III + Fe2+ | 2 H+ + Fe-coproporphyrin III <-> Coproporphyrin III + Fe2+ | inside | 4.99.1.9 | lp_1296 | -
L-Proline + NADP+ <=> (S)-1-Pyrroline-5-carboxylate + NADPH + H+ | NADP+ + L-Proline <-> H+ + NADPH + (S)-1-Pyrroline-5-carboxylate | inside | 1.5.1.2 | lp_0561 | -
L-Proline + NAD+ <=> (S)-1-Pyrroline-5-carboxylate + NADH + H+ | NAD+ + L-Proline <-> H+ + NADH + (S)-1-Pyrroline-5-carboxylate | inside | 1.5.1.2 | lp_0561 | -
3alpha-Hydroxy-3,5-dihydromonacolin L acid <=> Monacolin L acid + H2O | 3alpha-Hydroxy-3,5-dihydromonacolin L acid <-> H2O + Monacolin L acid | inside | 1.14.14.124 | - | -
Dopamine + Betalamic acid <=> Miraxanthin-V + H2O | Dopamine + Betalamic acid <-> H2O + Miraxanthin-V | inside | - | - | -
Ethanol + NAD+ <=> Acetaldehyde + NADH + H+ | NAD+ + Ethanol <-> H+ + Acetaldehyde + NADH | inside | 1.1.1.71, 1.1.1.1 | lp_2873 | -
Papaveroxine <=> Narcotine hemiacetal | Papaveroxine <-> Narcotine hemiacetal | inside | - | - | -
ATP + Sulfate <=> Diphosphate + Adenylyl sulfate | ATP + Sulfate <-> Diphosphate + Adenylyl sulfate | inside | 2.7.7.4 | lp_1378 | -
ATP + AMP <=> 2 ADP | AMP + ATP <-> 2 ADP | inside | 2.7.4.3 | lp_1058 | -
2-Oxoadipate + CoA + NAD+ <=> Glutaryl-CoA + CO2 + NADH + H+ | NAD+ + 2-Oxoadipate + CoA <-> H+ + NADH + Glutaryl-CoA + CO2 | inside | 1.2.4.2, 2.3.1.61, 1.8.1.4 | lp_2151 | -
4'-O-Desmethylpapaveroxine <=> Narcotoline hemiacetal | 4'-O-Desmethylpapaveroxine <-> Narcotoline hemiacetal | inside | - | - | -
L-Tyrosine + Betalamic acid <=> Portulacaxanthin II + H2O | L-Tyrosine + Betalamic acid <-> H2O + Portulacaxanthin II | inside | - | - | -
Dodecanoyl-[acyl-carrier protein] + H2O <=> Acyl-carrier protein + Dodecanoic acid | H2O + Dodecanoyl-[acyl-carrier protein] <-> Acyl-carrier protein + Dodecanoic acid | inside | 3.1.2.21, 3.1.2.14 | lp_0708 | -
ATP + Shikimate <=> ADP + Shikimate 3-phosphate | Shikimate + ATP <-> ADP + Shikimate 3-phosphate | inside | 2.7.1.71 | lp_2033 | -
(R)-Mevalonate + CoA + 2 NADP+ <=> (S)-3-Hydroxy-3-methylglutaryl-CoA + 2 NADPH + 2 H+ | 2 NADP+ + (R)-Mevalonate + CoA <-> 2 H+ + 2 NADPH + (S)-3-Hydroxy-3-methylglutaryl-CoA | inside | 1.1.1.34 | lp_0447 | -
N-(5-Phospho-D-ribosyl)anthranilate <=> 1-(2-Carboxyphenylamino)-1-deoxy-D-ribulose 5-phosphate | N-(5-Phospho-D-ribosyl)anthranilate <-> 1-(2-Carboxyphenylamino)-1-deoxy-D-ribulose 5-phosphate | inside | 5.3.1.24 | lp_1656 or lp_2556 | -
1-(2-Carboxyphenylamino)-1-deoxy-D-ribulose 5-phosphate <=> Indoleglycerol phosphate + CO2 + H2O | 1-(2-Carboxyphenylamino)-1-deoxy-D-ribulose 5-phosphate <-> H2O + Indoleglycerol phosphate + CO2 | inside | 4.1.1.48 | lp_1655 | -
16-Epivellosimine <=> Vellosimine | 16-Epivellosimine <-> Vellosimine | inside | - | - | -
ATP + 1,2-Diacyl-sn-glycerol <=> ADP + Phosphatidate | ATP + 1,2-Diacyl-sn-glycerol <-> ADP + Phosphatidate | inside | 2.7.1.107 | lp_1150 or lp_1968 | -
CTP + Phosphatidate <=> Diphosphate + CDP-diacylglycerol | Phosphatidate + CTP <-> Diphosphate + CDP-diacylglycerol | inside | 2.7.7.41 | lp_2050 | -
2-Phosphoglycolate + H2O <=> Glycolate + Orthophosphate | H2O + 2-Phosphoglycolate <-> Glycolate + Orthophosphate | inside | 3.1.3.18 | lp_3544 or lp_0872 | -
(E)-2-Methylbutanal oxime <=> (Z)-2-Methylbutanal oxime | (E)-2-Methylbutanal oxime <-> (Z)-2-Methylbutanal oxime | inside | 1.14.14.41 | - | -
ATP + 5-Phosphoribosylamine + Glycine <=> ADP + Orthophosphate + 5'-Phosphoribosylglycinamide | Glycine + ATP + 5-Phosphoribosylamine <-> 5'-Phosphoribosylglycinamide + ADP + Orthophosphate | inside | 6.3.4.13 | lp_2719 | -

Subsystem: Biosynthesis of secondary metabolites